AGORA2 Escherichia coli P0299438 5: Valine, leucine, and isoleucine metabolism
Organism: Escherichia coli P0299438 5
29 reactions and 30 genes.

reaction | equation | compartment | EC | gene rule | PMID
ACOADH2: acyl-CoA dehydrogenase (Isobutiryl-CoA) | 2 isobutyryl-CoA(4-) + O2 => 2 2-Methylprop-2-enoyl-CoA + 2 H2O | cytosol | 1.3.8.1 | ECP02994385_RS01275 | -
DHAD1: dihydroxy-acid dehydratase (2,3-dihydroxy-3-methylbutanoate) | (R)-2,3-Dihydroxy-3-methylbutanoate => 3-methyl-2-oxobutanoate + H2O | cytosol | 4.2.1.9 | 1116040.3.4169.peg | -
3MOBS: 3-methyl-2-oxobutanoate synthase | 3-Carboxy-3-hydroxy-4-methylpentanoate + CoA + H+ <=> 3-methyl-2-oxobutanoate + Acetyl-CoA + H2O | cytosol | 2.3.3.13, 4.1.3.12 | 1116040.3.72.peg | -
VALTA: Valine Transaminase | 2-Oxoglutarate + L-valine <=> 3-methyl-2-oxobutanoate + L-glutamate | cytosol | 2.6.1.42, 2.6.1.6 | 1116040.3.4168_18.peg | -
VPAMTr: Valine-pyruvate aminotransferase, reversible | Pyruvate + L-valine <=> 3-methyl-2-oxobutanoate + L-alanine | cytosol | 2.6.1.66 | 1116040.3.3937.peg | -
ILETA: Isoleucine Transaminase | 2-Oxoglutarate + L-isoleucine <=> 3-methyl-2-oxopentanoate + L-glutamate | cytosol | 2.6.1.42 | 1116040.3.4168_18.peg | -
OIVD3: 2-oxoisovalerate dehydrogenase (acylating; 3-methyl-2-oxopentanoate) | 3-methyl-2-oxopentanoate + CoA + NAD+ => 2-methylbutanoyl-CoA(4-) + CO2 + NADH | cytosol | 1.2.1.25 | - | -
ACOAD20: (S)-2-methylbutanoyl-CoA:oxygen 2,3-oxidoreductase | 2 2-methylbutanoyl-CoA(4-) + O2 => 2 2-methylcrotonoyl-CoA(4-) + 2 H2O | cytosol | 1.3.8.1 | ECP02994385_RS01275 | -
LEUTA: Leucine Transaminase | 2-Oxoglutarate + L-leucine <=> 4-methyl-2-oxopentanoate + L-glutamate | cytosol | 2.6.1.42, 2.6.1.6, 2.6.1.67 | 1116040.3.4168_18.peg | -
OIVD1r: 2-oxoisovalerate dehydrogenase (acylating; 4-methyl-2-oxopentaoate) | 4-methyl-2-oxopentanoate + CoA + NAD+ <=> CO2 + Isovaleryl-CoA + NADH | cytosol | 1.2.1.25 | - | -
HIBD: 3 hydroxyisobutyrate dehydrogenase | 3-hydroxy-2-methylpropanoate + NAD+ => 2-methyl-3-oxopropanoate + H+ + NADH | cytosol | 1.1.1.31 | ECP02994385_RS12945 or ECP02994385_RS21700 | -
IPMD2: (2R,3S)-3-methylmalate:NAD+ oxidoreductase | D-erythro-3-Methylmalate + NAD+ => 2-Oxobutanoate + CO2 + NADH | cytosol | - | 1116040.3.71.peg | -
ACHBPL: (S)-2-Aceto-2-hydroxybutanoate pyruvate-lyase (carboxylating) | 2-Oxobutanoate + Hydroxy ethyl Thiamin diphosphate <=> (S)-2-Aceto-2-hydroxybutanoate + Thiamine diphosphate | cytosol | 2.2.1.6 | 1116040.3.4072_7.peg or 1116040.3.4073_6.peg or 1116040.3.4166_6.peg or 1116040.3.4167_7.peg or 1116040.3.77_6.peg or 1116040.3.78_7.peg or 1116040.3.798_7.peg | -
2AHBUTI: (S)-2-Aceto-2-hydroxybutanoate isomerase | (S)-2-Aceto-2-hydroxybutanoate <=> (R)-3-Hydroxy-3-methyl-2-oxopentanoate | cytosol | 1.1.1.86, 5.4.99.3 | ECP02994385_RS21335 | -
23DHMPO: (R)-2,3-Dihydroxy-3-methylpentanoate:NADP+ oxidoreductase | (R)-2,3-Dihydroxy-3-methylpentanoate + NADP+ <=> (R)-3-Hydroxy-3-methyl-2-oxopentanoate + H+ + NADPH | cytosol | 1.1.1.86 | ECP02994385_RS21335 | -
KARA2: ketol-acid reductoisomerase (2-Acetolactate) | (S)-2-Aceto-2-hydroxybutanoate + H+ + NADPH <=> (R)-2,3-Dihydroxy-3-methylpentanoate + NADP+ | cytosol | 1.1.1.86 | 1116040.3.4172.peg | -
DHAD2: Dihydroxy-acid dehydratase (2,3-dihydroxy-3-methylpentanoate) | (R)-2,3-Dihydroxy-3-methylpentanoate => 3-methyl-2-oxopentanoate + H2O | cytosol | 4.2.1.9 | 1116040.3.4169.peg | -
ACLS_a: pyruvatethiamin diphosphate acetaldehydetransferase | H+ + Pyruvate + Thiamine diphosphate => CO2 + Hydroxy ethyl Thiamin diphosphate | cytosol | 2.2.1.6 | ((ECP02994385_RS20800 or ECP02994385_RS00380 or ECP02994385_RS21305) and (ECP02994385_RS20795 or ECP02994385_RS00385 or ECP02994385_RS21310 or ECP02994385_RS04145)) or ECP02994385_RS00565 | -
ACLS_b: 2-Acetolactate pyruvate-lyase (carboxylating) | (S)-2-Acetolactate + Thiamine diphosphate <=> Hydroxy ethyl Thiamin diphosphate + Pyruvate | cytosol | 2.2.1.6 | 1116040.3.4072_7.peg or 1116040.3.4073_6.peg or 1116040.3.4166_6.peg or 1116040.3.4167_7.peg or 1116040.3.77_6.peg or 1116040.3.78_7.peg or 1116040.3.798_7.peg | -
LPAMS: Lipoamide synthase | S-Acetyldihydrolipoamide + Thiamine diphosphate => Hydroxy ethyl Thiamin diphosphate + lipoamide | cytosol | 1.2.4.1 | ECP02994385_RS00565 | -
IPMDr: 3-isopropylmalate dehydrogenase (EC 1.1.1.85) | 3-Carboxy-2-hydroxy-4-methylpentanoate + NAD+ <=> 3-Carboxy-4-methyl-2-oxopentanoate + H+ + NADH | cytosol | 1.1.1.85 | 1116040.3.71.peg | -
OMCDC: 2-Oxo-4-methyl-3-carboxypentanoate decarboxylation | 3-Carboxy-4-methyl-2-oxopentanoate + H+ => 4-methyl-2-oxopentanoate + CO2 | cytosol | 1.1.1.85 | - | -
IPPMIa: 3-isopropylmalate dehydratase | 3-Carboxy-2-hydroxy-4-methylpentanoate <=> 2-Isopropylmaleate + H2O | cytosol | 4.2.1.33 | 1116040.3.69_16.peg or 1116040.3.70_15.peg | -
IPPMIb: 2-isopropylmalate hydratase | 2-Isopropylmaleate + H2O <=> 3-Carboxy-3-hydroxy-4-methylpentanoate | cytosol | 4.2.1.33 | 1116040.3.69_16.peg or 1116040.3.70_15.peg | -
KARA1: ketol-acid reductoisomerase (2,3-dihydroxy-3-methylbutanoate) | (R)-2,3-Dihydroxy-3-methylbutanoate + NADP+ <=> (S)-2-Acetolactate + H+ + NADPH | cytosol | 1.1.1.86 | 1116040.3.4172.peg | -
ALACI: (S)-2-Acetolactate isomerase | (S)-2-Acetolactate <=> 2-Oxo-3-hydroxyisovalerate | cytosol | 5.4.99.3, 1.1.1.86 | 1116040.3.4172.peg | -
KARA3: ketol-acid reductoisomerase (2,3-dihydroxy-3-methylbutanoate) | (R)-2,3-Dihydroxy-3-methylbutanoate + NADP+ <=> 2-Oxo-3-hydroxyisovalerate + H+ + NADPH | cytosol | 1.1.1.86 | 1116040.3.4172.peg | -
MACCOAT: 2-Methylacetyl-CoA thiolase | 2-methylacetoacetyl-CoA(4-) + CoA => Acetyl-CoA + Propanoyl-CoA | cytosol | 2.3.1.16 | ECP02994385_RS12950 or ECP02994385_RS21695 | -
MMCD: Methylmalonyl Coenzyme A Decarboxylase | H+ + (S)-methylmalonyl-CoA(5-) => CO2 + Propanoyl-CoA | cytosol | 4.1.1.9 | ECP02994385_RS16020 | -

Genes: ECP02994385_RS21335, 1116040.3.72.peg, 1116040.3.4072_7.peg, 1116040.3.4073_6.peg, 1116040.3.4166_6.peg, 1116040.3.4167_7.peg, 1116040.3.77_6.peg, 1116040.3.78_7.peg, 1116040.3.798_7.peg, ECP02994385_RS20800, ECP02994385_RS00380, ECP02994385_RS21305, ECP02994385_RS20795, ECP02994385_RS00385, ECP02994385_RS21310, ECP02994385_RS04145, ECP02994385_RS00565, ECP02994385_RS01275, 1116040.3.4172.peg, 1116040.3.4169.peg, ECP02994385_RS12945, ECP02994385_RS21700, 1116040.3.4168_18.peg, 1116040.3.71.peg, 1116040.3.69_16.peg, 1116040.3.70_15.peg, ECP02994385_RS12950, ECP02994385_RS21695, ECP02994385_RS16020, 1116040.3.3937.peg